Tyrosine metabolism in an organism or community that the file does not name
Subsystem of iCyp752 (Fxe/biomodels), a genome-scale metabolic model of an organism or community that the file does not name. It holds 4 reactions and 2 genes.
The model file names no subsystems; reactions are grouped by the subsystem or pathway that their identifiers have in BiGG, VMH, KEGG or MetaCyc, so a group may be only a fragment of its pathway.

reaction | equation | compartment | EC | gene rule | PMID
3-Hydroxy-L-tyrosine carboxy-lyase | H+ + L-Dopa -> CO2 + Dopamine | cytosol | 4.1.1.28 | PCC8801_0883 | -
L-Tyrosine carboxy-lyase | H+ + L-Tyrosine -> CO2 + Tyramine | cytosol | 4.1.1.28 | PCC8801_0883 | -
3-Maleylpyruvate cis-trans-isomerase | Maleylpyruvate <-> 3-Fumarylpyruvate | cytosol | 5.2.1.2 | PCC8801_2474 | -
4-Maleylacetoacetate cis-trans-isomerase | 4-Maleylacetoacetate <-> Fumarylacetoacetate | cytosol | 5.2.1.2 | PCC8801_2474 | -

Genes: PCC8801_0883, PCC8801_2474